beta-Lactam resistance - Colwellia sp. Arc7-D
KEGG pathway cola01501
Organism: Colwellia sp. Arc7-D (Prokaryotes > Bacteria > other Gammaproteobacteria > Colwellia)
Derived from the reference map by orthology, which does not show that the pathway is active here.
Only part of this genome's gene assignments is listed here.
Class: Human Diseases > Drug resistance: antimicrobial

[Interactions and regulation (reference wiring, genes placed by orthology)]
* beta-Lactam antibiotics inhibits mrdA and DBO93_09670 [oprM].

[Genes]
* DBO93_12435: beta-N-acetylhexosaminidase [K01207; EC 3.2.1.52]
* mrdA (DBO93_03985): penicillin-binding protein 2 [K05515; EC 3.4.16.4]
* DBO93_09670: RND transporter [K18139]
